One subsystem of NT5025 (franciscozorrilla/melanie_screen_GEMs), a genome-scale metabolic model of an organism or community that the file does not name: 4 reactions and 4 genes.
The model file names no subsystems; reactions are grouped by the subsystem or pathway that their identifiers have in BiGG, VMH, KEGG or MetaCyc, so a group may be only a fragment of its pathway.

1. Menaquinone:FAD oxidoreductase
   Flavin adenine dinucleotide reduced + Menaquinone 8 → Flavin adenine dinucleotide oxidized + Menaquinol 8  (cytosol)
   Genes: NZ_CP022122_1_1280 or (NZ_CP022122_1_1280 and NZ_CP022122_1_1281)

2. NAD:FAD oxidoreductase
   Flavin adenine dinucleotide reduced + 2 Nicotinamide adenine dinucleotide + Ferredoxin (reduced form 4:2) ⇌ Flavin adenine dinucleotide oxidized + 2 Nicotinamide adenine dinucleotide - reduced + Ferredoxin (oxidized form 4:2)  (cytosol)
   Genes: NZ_CP022122_1_1280 or (NZ_CP022122_1_1280 and NZ_CP022122_1_1281)

3. Rubredoxin oxidoreductase
   Nicotinamide adenine dinucleotide - reduced + 2 Rubredoxin oxidized → H+ + Nicotinamide adenine dinucleotide + 2 Rubredoxin reduced  (cytosol)
   Genes: NZ_CP022122_1_970

4. Rubredoxin oxygen reductase
   4 H+ + O2 + 4 Rubredoxin reduced → 2 H2O + 4 Rubredoxin oxidized  (cytosol)
   Genes: NZ_CP022122_1_1534

Genes: NZ_CP022122_1_1280, NZ_CP022122_1_1281, NZ_CP022122_1_970, NZ_CP022122_1_1534

Subsystem: Energy Metabolism